Path2Models BMID000000140335: Pentose phosphate pathway
Organism: Prochlorococcus marinus (strain SARG / CCMP1375 / SS120)
20 reactions and 18 genes.
The model assigns no subsystems; reactions are grouped by the KEGG pathway of their KEGG reaction, so a group may be only a fragment of its pathway. Arrows are two-way because the pipeline did not curate directions.

- D-fructofuranose 1,6-bisphosphate(4-) <=> D-glyceraldehyde 3-phosphate + glycerone phosphate in the intracellular. D-fructose-1,6-bisphosphate D-glyceraldehyde-3-phosphate-lyase (glycerone-phosphate-forming) (EC 4.1.2.13), encoded by Pro0855 or Pro0856.
- pyruvate + D-glyceraldehyde 3-phosphate <=> 2-dehydro-3-deoxy-6-phosphonato-D-gluconate(3-) in the intracellular. 2-dehydro-3-deoxy-D-gluconate-6-phosphate D-glyceraldehyde-3-phosphate-lyase (EC 4.1.2.-, 4.1.2.14), encoded by Pro0254.
- D-glyceraldehyde 3-phosphate + acetaldehyde <=> 2-deoxy-D-ribofuranose 5-phosphate(2-) in the intracellular. 2-deoxy-D-ribose-5-phosphate acetaldehyde-lyase (D-glyceraldehyde-3-phosphate-forming) (EC 4.1.2.4), encoded by Pro0396.
- H(+) + 2-deoxy-D-ribofuranose 5-phosphate(2-) + ADP <=> ATP + Deoxyribose in the intracellular. R02750 (EC 2.7.1.15), encoded by Pro1157.
- sedoheptulose 7-phosphate(2-) + D-glyceraldehyde 3-phosphate <=> D-xylulose 5-phosphate(2-) + D-ribose 5-phosphate in the intracellular. Sedoheptulose-7-phosphate:D-glyceraldehyde-3-phosphate glycolaldehyde transferase (EC 2.2.1.1), encoded by Pro1280 or Pro1281 or Pro1770.
- H(+) + AMP + 5-phosphoribosyl diphosphate <=> ATP + D-ribose 5-phosphate in the intracellular. ATP:D-ribose-5-phosphate diphosphotransferase (EC 2.7.6.1), encoded by Pro1118.
- H(+) + ADP + D-ribose 5-phosphate <=> ATP + beta-D-ribose in the intracellular. ATP:D-ribose 5-phosphotransferase (EC 2.7.1.15), encoded by Pro1157.
- D-ribulose 5-phosphate(2-) <=> D-ribose 5-phosphate in the intracellular. D-ribose-5-phosphate aldose-ketose-isomerase (EC 5.3.1.20, 5.3.1.6), encoded by Pro1644.
- alpha-D-ribose 1-phosphate(2-) <=> D-ribose 5-phosphate in the intracellular. D-Ribose 1,5-phosphomutase (EC 5.4.2.2, 5.4.2.7), encoded by Pro0090.
- D-xylulose 5-phosphate(2-) <=> D-ribulose 5-phosphate(2-) in the intracellular. D-Ribulose-5-phosphate 3-epimerase (EC 5.1.3.1), encoded by Pro0839.
- CO(2) + D-ribulose 5-phosphate(2-) + NADPH <=> 6-phosphonatooxy-D-gluconate + NADP(+) in the intracellular. 6-phospho-D-gluconate:NADP+ 2-oxidoreductase (decarboxylating) (EC 1.1.1.-, 1.1.1.44), encoded by Pro0843.
- H2O + 6-O-phosphono-D-glucono-1,5-lactone <=> H(+) + 6-phosphonatooxy-D-gluconate in the intracellular. 6-Phospho-D-glucono-1,5-lactone lactonohydrolase (EC 3.1.1.31), encoded by Pro0844.
- H(+) + 6-O-phosphono-D-glucono-1,5-lactone + NADPH <=> NADP(+) + beta-D-glucose 6-phosphate(2-) in the intracellular. D-glucose-6-phosphate:NADP+ 1-oxidoreductase (EC 1.1.1.49), encoded by Pro1124.
- alpha-D-glucose 6-phosphate(2-) <=> beta-D-glucose 6-phosphate(2-) in the intracellular. alpha-D-Glucose 6-phosphate ketol-isomerase (EC 5.1.3.15, 5.3.1.9), encoded by Pro0946.
- D-xylulose 5-phosphate(2-) + D-erythrose 4-phosphate(2-) <=> D-glyceraldehyde 3-phosphate + beta-D-fructofuranose 6-phosphate(2-) in the intracellular. D-Fructose 6-phosphate:D-glyceraldehyde-3-phosphate glycolaldehyde transferase (EC 2.2.1.1), encoded by Pro1280 or Pro1281 or Pro1770.
- D-erythrose 4-phosphate(2-) + beta-D-fructofuranose 6-phosphate(2-) <=> sedoheptulose 7-phosphate(2-) + D-glyceraldehyde 3-phosphate in the intracellular. sedoheptulose-7-phosphate:D-glyceraldehyde-3-phosphate glyceronetransferase (EC 2.2.1.2), encoded by Pro0519.
- H2O + D-fructofuranose 1,6-bisphosphate(4-) <=> beta-D-fructofuranose 6-phosphate(2-) + phosphate in the intracellular. D-Fructose-1,6-bisphosphate 1-phosphohydrolase (EC 3.1.3.11), encoded by Pro0840.
- beta-D-fructofuranose 6-phosphate(2-) <=> alpha-D-glucose 6-phosphate(2-) in the intracellular. alpha-D-Glucose 6-phosphate ketol-isomerase (EC 5.3.1.9), encoded by Pro0946.
- H(+) + D-fructofuranose 1,6-bisphosphate(4-) + ADP <=> ATP + beta-D-fructofuranose 6-phosphate(2-) in the intracellular. ATP:D-fructose-6-phosphate 1-phosphotransferase (EC 2.7.1.11), encoded by Pro0840.
- H(+) + AMP + D-fructofuranose 1,6-bisphosphate(4-) <=> ADP + beta-D-fructofuranose 6-phosphate(2-) in the intracellular. ADP:D-fructose-6-phosphate 1-phosphotransferase (EC 2.7.1.146), encoded by Pro0840.